Pyruvate metabolism in Bacteroides pyogenes DSM 20611 = JCM 6294
Subsystem of Bacteroides pyogenes DSM20611 (epalanques/MSBHH), a genome-scale metabolic model of Bacteroides pyogenes DSM 20611 = JCM 6294. It holds 12 reactions and 13 genes.

- ATP + acetate ⇌ ADP + Acetyl phosphate in the cytosol. acetate kinase (EC 2.7.2.1), encoded by g.207059.CDS.2671.
- Acetyl-CoA + phosphate ⇌ CoA + Acetyl phosphate in the cytosol. phosphotransacetylase (EC 2.3.1.8), encoded by g.207059.CDS.2513.
- NAD+ + butanol ⇌ H+ + NADH + Butanal in the cytosol. alcohol dehydrogenase (butanol) (EC 1.1.1.-), encoded by g.207059.CDS.3091 and unknown gene.
- 2 Ferricytochrome c + (R)-lactate → 2 H+ + pyruvate + 2 Ferrocytochrome C in the cytosol. D-Lactate dehydrogenase irreversible (EC 1.1.2.4, 1.1.2.5), encoded by g.207059.CDS.2756.
- NAD+ + (R)-lactate ⇌ H+ + NADH + pyruvate in the cytosol. D-lactate dehydrogenase (EC 1.1.1.28), encoded by g.207059.CDS.2756 or g.207059.CDS.2756.
- CoA + pyruvate → Acetyl-CoA + Formate in the cytosol. pyruvate formate lyase (EC 2.3.1.54), encoded by g.207059.CDS.1139 or g.207059.CDS.326 or g.207059.CDS.1042.
- Acetyl-CoA + CO2 + Reduced ferredoxin ⇌ H+ + CoA + pyruvate + Oxidized ferredoxin in the cytosol. Pyruvate-flavodoxin oxidoreductase (EC 1.2.7.-) (EC 1.2.7.1), encoded by g.207059.CDS.2340.
- (S)-lactate → acetaldehyde + Formate in the cytosol. S lactate acetaldehyde lyase formate forming, irreversible, encoded by g.207059.CDS.925.
- Ubiquinone-8 + (R)-lactate → pyruvate + Ubiquinol-8 in the cytosol. D-lactate dehydrogenase (EC 1.1.2.4), encoded by g.207059.CDS.2756.
- NADP+ + (S)-malate(2-) → NADPH + CO2 + pyruvate in the cytosol. malic enzyme (NADP) (EC 1.1.1.40), encoded by g.207059.CDS.999.
- Dihydroxyacetone phosphate → phosphate + methylglyoxal in the cytosol. methylglyoxal synthase (EC 4.2.3.3), encoded by g.207059.CDS.2557.
- Reduced glutathione + methylglyoxal → (R)-S-lactoylglutathionate(1-) in the cytosol. lactoylglutathione lyase (EC 4.4.1.5), encoded by g.207059.CDS.460 or g.207059.CDS.2917.

Genes: g.207059.CDS.2671, g.207059.CDS.3091, g.207059.CDS.2756, g.207059.CDS.925, g.207059.CDS.460, g.207059.CDS.2917, g.207059.CDS.999, g.207059.CDS.2557, g.207059.CDS.1139, g.207059.CDS.326, g.207059.CDS.1042, g.207059.CDS.2340, g.207059.CDS.2513